AGORA2 Haemophilus influenzae 6P18H1: Cholesterol metabolism
Organism: Haemophilus influenzae 6P18H1
4 reactions and 3 genes.
Reactions are grouped by the subsystem they have in other AGORA2 strains.

- Dimethylallyl diphosphate + Isopentenyl diphosphate => Geranyl diphosphate + Diphosphate in the cytoplasm. Dimethylallyltranstransferase (EC 2.5.1.1), encoded by unknown gene and CGSHI6P18H1_RS08120 and CGSHI6P18H1_RS04900 and unknown gene.
- Geranyl diphosphate + Isopentenyl diphosphate => Farnesyl diphosphate + Diphosphate in the cytoplasm. Geranyltranstransferase (EC 2.5.1.10), encoded by unknown gene and CGSHI6P18H1_RS08120 and CGSHI6P18H1_RS04900 and unknown gene.
- Farnesyl diphosphate + Isopentenyl diphosphate => 2-trans,6-trans,10-trans-geranylgeranyl diphosphate(3-) + Diphosphate in the cytoplasm. Farnesyltranstransferase (EC 2.5.1.29), encoded by CGSHI6P18H1_RS04900.
- Farnesyl diphosphate + Isopentenyl diphosphate => Diphosphate + trans,trans,cis-Geranylgeranyl diphosphate in the cytoplasm. Farnesyltranstransferase (Trans, Trans, Cis-Geranylgeranyl Diphosphate-Generating) (EC 2.5.1.-), encoded by CGSHI6P18H1_RS08400.

Genes: CGSHI6P18H1_RS08120, CGSHI6P18H1_RS04900, CGSHI6P18H1_RS08400